One subsystem of SRR9220356.asm1 (Gibbons-Lab/2021_microbiome_course_data), a genome-scale metabolic model of an organism or community that the file does not name: 8 reactions and 7 genes.
The model file names no subsystems; reactions are grouped by the subsystem or pathway that their identifiers have in BiGG, VMH, KEGG or MetaCyc, so a group may be only a fragment of its pathway.

- Benzyl alcohol + NAD+ ⇌ Benzaldehyde + H+ + NADH in the cytosol. Benzyl alcohol dehydrogenase (EC 1.1.1.1, 1.1.1.21, 1.1.1.90), encoded by k141_98_181. KEGG R01487, R01763; MetaNetX MNXR96362.
- Benzaldehyde + H2O + NAD+ ⇌ Benzoate + 2 H+ + NADH in the cytosol. Benzaldehyde dehydrogenase (EC 1.2.1.28, 1.2.1.29), encoded by k141_64_313. Rhea 11840, 11841; KEGG R01419, R01486; MetaNetX MNXR96365.
- Fumarate + Toluene ⇌ Benzylsuccinate in the cytosol. Benzylsuccinate synthase (EC 4.1.99.11), encoded by k141_59_19 and k141_98_286. Rhea 10416, 10417; KEGG R05598; MetaNetX MNXR96369.
- Benzylsuccinate + Succinyl-CoA ⇌ Benzylsuccinyl-CoA + Succinate in the cytosol. Benzylsuccinate CoA-transferase (EC 2.8.3.15), encoded by k141_87_8. Rhea 16469, 16470; KEGG R05588; MetaNetX MNXR96368.
- Benzylsuccinyl-CoA + FAD ⇌ FADH2 + E-Phenylitaconyl-CoA in the cytosol. Benzylsuccinyl-CoA dehydrogenase, no gene assigned. Rhea 20876, 20877; MetaNetX MNXR96367.
- H2O + E-Phenylitaconyl-CoA ⇌ (Hydroxymethylphenyl)succinyl-CoA in the cytosol. Phenylitaconyl-CoA hydratase (EC 4.2.1.-), encoded by k141_111_118. KEGG R05599; MetaNetX MNXR102822.
- (Hydroxymethylphenyl)succinyl-CoA + NAD+ ⇌ H+ + NADH + O-Succinylbenzoyl-CoA in the cytosol. 2-[hydroxy(phenyl)methyl]-succinyl-CoA dehydrogenase, encoded by k141_62_15. MetaNetX MNXR100668.
- 4-Hydroxybenzaldehyde + H2O + NAD+ ⇌ 4-Hydroxybenzoate + 2 H+ + NADH in the cytosol. 4-hydroxybenzaldehyde dehydrogenase (EC 1.2.1.28, 1.2.1.64), encoded by k141_64_313. Rhea 20305, 20306; KEGG R01293; MetaNetX MNXR105209.

Subsystem: Aromatic Compound degradation